protein ubiquitination in an organism or community that the file does not name
Subsystem of BOM_ss5_draft (dr-richard-barker/Myco_tissue_RNAseq), a genome-scale metabolic model of an organism or community that the file does not name. It holds 4 reactions and 18 genes.
The model file names no subsystems; reactions are grouped by the subsystem or pathway that their identifiers have in BiGG, VMH, KEGG or MetaCyc, so a group may be only a fragment of its pathway.

1. rxn42877, EC 2.3.2.24
   Protein-L-lysine + S-ubiquitinyl-E3-independent-E2-Cys -> -Cys- + Cullin-N-NEDD8-yl-L-Lysine  (cytosol)
   Genes: KAN1671136.1 or KAN1675112.1

2. rxn44492, EC 2.3.2.23
   S-ubiquitinyl-[E3-independent ubiquitin-carrier protein E2]-L-cysteine -> S-ubiquitinyl-UCP-E2-L-cysteine  (cytosol)
   Genes: KAN1671136.1 or KAN1671338.1 or KAN1675132.1 or KAN1679003.1 or KAN1680862.1 or KAN1682963.1 or KAN1687605.1 or KAN1688661.1 or KAN1694329.1

3. rxn43388, EC 2.3.2.26
   S-ubiquitinyl-UCP-E2-L-cysteine -> S-ubiquitinyl-HECT-E3-UCP-L-cysteine  (cytosol)
   Genes: KAN1671347.1 or KAN1677995.1 or KAN1681460.1 or KAN1681652.1

4. rxn43851, EC 2.3.2.27, 2.3.2.31
   Protein-L-lysine + S-ubiquitinyl-UCP-E2-L-cysteine -> -Cys- + Cullin-N-NEDD8-yl-L-Lysine  (cytosol)
   Genes: KAN1671787.1 or KAN1678818.1 or KAN1682709.1 or KAN1690644.1